One subsystem of Path2Models BMID000000142669, a genome-scale metabolic model of Chamaesiphon minutus PCC 6605: 2 reactions and 1 gene.
The model assigns no subsystems; reactions are grouped by the KEGG pathway of their KEGG reaction, so a group may be only a fragment of its pathway. Arrows are two-way because the pipeline did not curate directions.

1. retinol:NAD+ oxidoreductase, EC 1.1.1.1, 1.1.1.105
   H(+) + NADH(2-) + retinal <=> all-trans-retinol + NAD(+)  (intracellular)
   Genes: Cha6605_4900
   KEGG R02124

2. retinol: NADP+ oxidoreductase, EC 1.1.1.-, 1.1.1.105, 1.1.1.300
   H(+) + retinal + NADPH <=> all-trans-retinol + NADP(+)  (intracellular)
   Genes: Cha6605_4900
   KEGG R08379

Subsystem: Retinol metabolism